Folate Biosynthesis in Haemophilus influenzae Rd KW20
Subsystem of Haemophilus influenzae Rd KW20 SEED model (ModelSEED/ProjectNotebooks), a genome-scale metabolic model of Haemophilus influenzae Rd KW20. It holds 18 reactions and 12 genes.

1. chorismate:L-glutamine aminotransferase (rxn01257), EC 2.6.1.85
   L-Glutamine + Chorismate <=> L-Glutamate + ADC  (cytosol)
   Genes: peg.1122 or peg.1324

2. Tetrahydrofolate:L-glutamate gamma-ligase (ADP-forming) (rxn00689), EC 6.3.2.17
   ATP + L-Glutamate + Tetrahydrofolate => ADP + Phosphate + H+ + THF-L-glutamate  (cytosol)
   Genes: peg.1206

3. 7,8-dihydropteroate:L-glutamate ligase (ADP-forming) (rxn01603), EC 6.3.2.12
   ATP + L-Glutamate + Dihydropteroate => ADP + Phosphate + H+ + Dihydrofolate  (cytosol)
   Genes: peg.1206

4. 5,6,7,8-Tetrahydrofolate:NADP+ oxidoreductase (rxn00686), EC 1.5.1.3
   NADP + Tetrahydrofolate <=> NADPH + H+ + Dihydrofolate  (cytosol)
   Genes: peg.866

5. Dihydrofolate:NADP+ oxidoreductase (rxn01602), EC 1.5.1.3
   NADP + Dihydrofolate <=> NADPH + H+ + Folate  (cytosol)
   Genes: peg.866

6. 2'-Deoxyinosine-5'-triphosphate pyrophosphohydrolase (rxn02518), EC 3.6.1.19
   H2O + dITP => PPi + dIMP  (cytosol)
   Genes: peg.434

7. Uridine triphosphate pyrophosphohydrolase (rxn00463), EC 3.6.1.8
   H2O + UTP => PPi + UMP  (cytosol)
   Genes: peg.434

8. dUTP nucleotidohydrolase (rxn01519), EC 3.6.1.19
   H2O + dUTP => PPi + dUMP  (cytosol)
   Genes: peg.434 or peg.921

9. 2-Amino-4-hydroxy-6-(D-erythro-1,2,3-trihydroxypropyl)-7,8- (rxn02504), EC 4.1.2.25
   Dihydroneopterin <=> Glycolaldehyde + 6-hydroxymethyl dihydropterin  (cytosol)
   Genes: peg.250

10. 2-Amino-4-hydroxy-6-hydroxymethyl-7,8-dihydropteridine:4- (rxn02200), EC 2.5.1.15
   ABEE + 6-hydroxymethyl dihydropterin <=> H2O + Dihydropteroate  (cytosol)
   Genes: peg.1272 or peg.1396

11. ATP:2-amino-4-hydroxy-6-hydroxymethyl-7,8-dihydropteridine (rxn02503), EC 2.7.6.3
   ATP + 6-hydroxymethyl dihydropterin <=> AMP + 2-Amino-4-hydroxy-6-hydroxymethyl-7-8-dihydropteridinediphosphate  (cytosol)
   Genes: peg.63

12. 2-Amino-4-hydroxy-6-hydroxymethyl-7,8-dihydropteridine- (rxn02201), EC 2.5.1.15
   ABEE + 2-Amino-4-hydroxy-6-hydroxymethyl-7-8-dihydropteridinediphosphate => PPi + Dihydropteroate  (cytosol)
   Genes: peg.1272 or peg.1396

13. 2'-Deoxyguanosine 5'-triphosphate pyrophosphohydrolase (rxn01351), EC 3.6.1.19
   H2O + dGTP => PPi + dGMP  (cytosol)
   Genes: peg.434

14. 5,10-Methylenetetrahydrofolate:glycine hydroxymethyltransferase (rxn00692), EC 2.1.2.1
   H2O + Glycine + 5-10-Methylenetetrahydrofolate <=> L-Serine + Tetrahydrofolate  (cytosol)
   Genes: peg.856

15. XTP pyrophosphohydrolase (rxn01962), EC 3.6.1.19
   H2O + XTP => PPi + XMP  (cytosol)
   Genes: peg.434

16. 5,10-methylenetetrahydrofolate:NADP+ oxidoreductase (rxn00907), EC 1.5.1.5
   NADP + 5-10-Methylenetetrahydrofolate <=> NADPH + 5-10-Methenyltetrahydrofolate  (cytosol)
   Genes: peg.578

17. Guanosine 5'-triphosphate pyrophosphohydrolase (rxn00301), EC 3.6.1.8
   H2O + GTP => PPi + GMP  (cytosol)
   Genes: peg.434

18. Inosine 5'-triphosphate pyrophosphohydrolase (rxn00514), EC 3.6.1.8
   H2O + ITP => PPi + IMP  (cytosol)
   Genes: peg.434